One subsystem of filtered-Reactions.tbl (DriesClose/Validation-PaRMMoSaHN), a genome-scale metabolic model of an organism or community that the file does not name: 26 reactions and 4 genes.

- H2O + AMP -> Phosphate + Adenosine in the cytosol. Adenosine 5'-monophosphate phosphohydrolase (EC 3.1.3.5), encoded by MAHDIM_06510 or MAHDIM_08245.
- Phosphate + Adenosine <-> Adenine + Ribose 1-phosphate in the cytosol. Adenosine:phosphate alpha-D-ribosyltransferase (EC 2.4.2.1), encoded by MAHDIM_05750.
- Phosphate + Deoxyadenosine <-> Adenine + deoxyribose-1-phosphate in the cytosol. Deoxyadenosine:orthophosphate ribosyltransferase (EC 2.4.2.1), encoded by MAHDIM_05750.
- Phosphate + Deoxyguanosine <-> Guanine + deoxyribose-1-phosphate in the cytosol. Deoxyguanosine:orthophosphate ribosyltransferase (EC 2.4.2.2, 2.4.2.4), encoded by MAHDIM_05750 or MAHDIM_07850.
- Phosphate + Guanosine <-> Ribose 1-phosphate + Guanine in the cytosol. guanosine:phosphate alpha-D-ribosyltransferase (EC 2.4.2.1), encoded by MAHDIM_05750.
- Phosphate + Inosine <-> Ribose 1-phosphate + HYXN in the cytosol. inosine:phosphate alpha-D-ribosyltransferase (EC 2.4.2.1), encoded by MAHDIM_05750.
- Phosphate + Deoxyinosine <-> HYXN + deoxyribose-1-phosphate in the cytosol. Deoxyinosine:orthophosphate ribosyltransferase (EC 2.4.2.2, 2.4.2.4), encoded by MAHDIM_05750 or MAHDIM_07850.
- Phosphate + Deoxyuridine <-> Uracil + deoxyribose-1-phosphate in the cytosol. deoxyuridine:orthophosphate 2-deoxy-D-ribosyltransferase (EC 2.4.2.2, 2.4.2.4), encoded by MAHDIM_05750 or MAHDIM_07850.
- Phosphate + Nebularine <-> Ribose 1-phosphate + Purine in the cytosol. purine-nucleoside:phosphate ribosyltransferase (EC 2.4.2.1), encoded by MAHDIM_05750.
- H2O + CMP -> Phosphate + Cytidine in the cytosol. Cytidine-5'-monophosphate phosphohydrolase (EC 3.1.3.5), encoded by MAHDIM_06510 or MAHDIM_08245.
- H2O + UMP -> Phosphate + Uridine in the cytosol. Uridine 5'-monophosphate phosphohydrolase (EC 3.1.3.5), encoded by MAHDIM_06510 or MAHDIM_08245.
- H2O + IMP -> Phosphate + Inosine in the cytosol. Inosine 5'-monophosphate phosphohydrolase (EC 3.1.3.5), encoded by MAHDIM_06510 or MAHDIM_08245.
- H2O + GMP -> Phosphate + Guanosine in the cytosol. Guanosine 5'-monophosphate phosphohydrolase (EC 3.1.3.5), encoded by MAHDIM_06510 or MAHDIM_08245.
- H2O + dTMP -> Phosphate + Thymidine in the cytosol. Thymidylate 5'-phosphohydrolase (EC 3.1.3.5), encoded by MAHDIM_06510 or MAHDIM_08245.
- H2O + dCMP -> Phosphate + Deoxycytidine in the cytosol. 2'-Deoxycytidine 5'-monophosphate phosphohydrolase (EC 3.1.3.5), encoded by MAHDIM_06510 or MAHDIM_08245.
- H2O + dGMP -> Phosphate + Deoxyguanosine in the cytosol. 2'-Deoxyguanosine 5'-monophosphate phosphohydrolase (EC 3.1.3.5), encoded by MAHDIM_06510 or MAHDIM_08245.
- H2O + dAMP -> Phosphate + Deoxyadenosine in the cytosol. 2'-Deoxyadenosine 5'-monophosphate phosphohydrolase (EC 3.1.3.5), encoded by MAHDIM_06510 or MAHDIM_08245.
- H2O + dUMP -> Phosphate + Deoxyuridine in the cytosol. 2'-Deoxyuridine 5'-monophosphate phosphohydrolase (EC 3.1.3.5), encoded by MAHDIM_06510 or MAHDIM_08245.
- H2O + Nicotinamide ribonucleotide -> Phosphate + N-Ribosylnicotinamide in the cytosol. Nicotinamide ribonucleotide phosphohydrolase (EC 3.1.3.5), encoded by MAHDIM_06510 or MAHDIM_08245.
- Phosphate + N-Ribosylnicotinamide -> H+ + Ribose 1-phosphate + Nicotinamide in the cytosol. N-Ribosylnicotinamide:orthophosphate ribosyltransferase (EC 2.4.2.1), encoded by MAHDIM_05750.
- H2O + XMP -> Phosphate + Xanthosine in the cytosol. Xanthosine 5'-phosphate phosphohydrolase (EC 3.1.3.5), encoded by MAHDIM_06510 or MAHDIM_08245.
- Phosphate + Xanthosine -> Ribose 1-phosphate + XAN in the cytosol. Xanthosine:orthophosphate ribosyltransferase (EC 2.4.2.1), encoded by MAHDIM_05750.
- H2O + Nicotinate ribonucleotide -> Phosphate + Nicotinate D-ribonucleoside in the cytosol. Nicotinate D-ribonucleotide phosphohydrolase (EC 3.1.3.5), encoded by MAHDIM_06510 or MAHDIM_08245.
- Phosphate + Nicotinate D-ribonucleoside -> H+ + Ribose 1-phosphate + Niacin in the cytosol. Nicotinate D-ribonucleoside:orthophosphate ribosyltransferase (EC 2.4.2.1), encoded by MAHDIM_05750.
- H2O + 5'-Ribonucleotide -> Phosphate + H+ + Ribonucleoside in the cytosol. 5'-ribonucleotide phosphohydrolase (EC 3.1.3.5), encoded by MAHDIM_06510 or MAHDIM_08245.
- H2O + dIMP -> Phosphate + Deoxyinosine in the cytosol. 5'-nucleotidase (dIMP) (EC 3.1.3.5), encoded by MAHDIM_06510 or MAHDIM_08245.

Subsystem: guanosine nucleotides degradation III